# Glycerolipid metabolism - Streptococcus agalactiae 138P
KEGG pathway sagp00561
Organism: Streptococcus agalactiae 138P (Prokaryotes > Bacteria > Bacilli > Streptococcus)
Derived from the reference map by orthology, which does not show that the pathway is active here.
Class: Metabolism > Lipid metabolism

[Reactions]
* 1-Acyl-sn-glycerol 3-phosphate => Phosphatidate. Phosphatidate + CoA <=> 1-Acyl-sn-glycerol 3-phosphate + Acyl-CoA (R02241, EC 2.3.1.51). Catalysed by 1-acyl-sn-glycerol-3-phosphate acyltransferase: V193_03680.
* Acyl phosphate + sn-Glycerol 3-phosphate => 1-Acyl-sn-glycerol 3-phosphate. Acyl phosphate + sn-Glycerol 3-phosphate <=> 1-Acyl-sn-glycerol 3-phosphate + Orthophosphate (R12241, EC 2.3.1.275). Catalysed by acyl phosphate:glycerol-3-phosphate acyltransferase: V193_05385.
* 1,2-Diacyl-sn-glycerol => Phosphatidate. ATP + 1,2-Diacyl-sn-glycerol <=> ADP + Phosphatidate (R02240, EC 2.7.1.107). Catalysed by diacylglycerol kinase (ATP): V193_04040.
* Diglucosyldiacylglycerol => Glycerophosphoglycoglycerolipid. Phosphatidylglycerol + Diglucosyldiacylglycerol <=> 1,2-Diacyl-sn-glycerol + Glycerophosphoglycoglycerolipid (R05081, EC 2.7.8.20). Catalysed by lipoteichoic acid synthase: V193_06140.
* 1,2-Diacyl-sn-glycerol => 1,2-Diacyl-3-alpha-D-glucosyl-sn-glycerol. UDP-glucose + 1,2-Diacyl-sn-glycerol <=> UDP + 1,2-Diacyl-3-alpha-D-glucosyl-sn-glycerol (R10850, EC 2.4.1.337). Catalysed by 1,2-diacylglycerol 3-alpha-glucosyltransferase: V193_03325.
* 1,2-Diacyl-3-alpha-D-glucosyl-sn-glycerol => alpha-Kojibiosyldiacylglycerol. UDP-glucose + 1,2-Diacyl-3-alpha-D-glucosyl-sn-glycerol <=> UDP + alpha-Kojibiosyldiacylglycerol (R05164, EC 2.4.1.208). Catalysed by 1,2-diacylglycerol-3-alpha-glucose alpha-1,2-glucosyltransferase: V193_03320.
* alpha-Kojibiosyldiacylglycerol => Glycerophosphoglycoglycerolipid. Phosphatidylglycerol + alpha-Kojibiosyldiacylglycerol <=> 1,2-Diacyl-sn-glycerol + Glycerophosphoglycoglycerolipid (R10849, EC 2.7.8.20). Catalysed by lipoteichoic acid synthase: V193_06140.
* Glycerone => Glycerone phosphate. Phosphoenolpyruvate + Glycerone <=> Pyruvate + Glycerone phosphate (R01012, EC 2.7.1.121). Catalysed by phosphoenolpyruvate---glycerone phosphotransferase subunit DhaL: V193_07365; phosphoenolpyruvate---glycerone phosphotransferase subunit DhaM: V193_07370.
* D-Glycerate => 2-Phospho-D-glycerate. D-Glycerate + ATP <=> 2-Phospho-D-glycerate + ADP (R08572, EC 2.7.1.165). Catalysed by glycerate 2-kinase: V193_03750.
* Acyl-[acyl-carrier protein] => Acyl phosphate. Acyl-[acyl-carrier protein] + Orthophosphate <=> Acyl phosphate + Acyl-carrier protein (R12240, EC 2.3.1.274). Catalysed by phosphate acyltransferase: V193_01100.
